# 2-Oxocarboxylic acid metabolism - Corynebacterium simulans
KEGG pathway csp01210
Organism: Corynebacterium simulans (Prokaryotes > Bacteria > Actinomycetota > Corynebacterium)
The steps and any description are KEGG's general ones. This genome's genes are matched to them by orthology.
Class: Pathway map

2-Oxocarboxylic acids, also called 2-oxo acids and alpha-keto acids, are the most elementary set of metabolites that includes pyruvate (2-oxopropanoate), 2-oxobutanoate, oxaloacetate (2-oxosuccinate) and 2-oxoglutarate. This diagram illustrates the architecture of chain extension and modification reaction modules for 2-oxocarboxylic acids. The chain extension module RM001 is a tricarboxylic pathway where acetyl-CoA derived carbon is used to extend the chain length by one. The chain modification modules RM002 (including RM032) and RM033, together with a reductive amination step (RC00006 or RC00036), generate basic and branched-chain amino acids, respectively. The modification module RM030 is used in the biosynthesis of glucosinolates, a class of plant secondary metabolites, for conversion to oxime followed by addition of thio-glucose moiety. Furthermore, the chain extension from 2-oxoadipate to 2-oxosuberate is followed by coenzyme B biosynthesis in methonogenic archaea.

## Valine/isoleucine biosynthesis, pyruvate => valine / 2-oxobutanoate => isoleucine (module M00019, complete in this genome)
Step 1: Pyruvate => (S)-2-Acetolactate. (S)-2-Acetolactate + CO2 <=> 2 Pyruvate (R00226, EC 2.2.1.6). Catalysed by acetolactate synthase I/II/III large subunit: ilvB (WM42_0228), WM42_0718; acetolactate synthase I/III small subunit: ilvN (WM42_0227).
Step 2: (S)-2-Acetolactate <=> 3-Hydroxy-3-methyl-2-oxobutanoic acid (R05071, EC 1.1.1.86). Catalysed by ketol-acid reductoisomerase: ilvC (WM42_0226).
Step 3: 3-Hydroxy-3-methyl-2-oxobutanoic acid => (R)-2,3-Dihydroxy-3-methylbutanoate. (R)-2,3-Dihydroxy-3-methylbutanoate + NADP+ <=> 3-Hydroxy-3-methyl-2-oxobutanoic acid + NADPH + H+ (R04440, EC 1.1.1.86). Catalysed by ketol-acid reductoisomerase: ilvC.
* Alternative to steps 2-3: (S)-2-Acetolactate => (R)-2,3-Dihydroxy-3-methylbutanoate. (R)-2,3-Dihydroxy-3-methylbutanoate + NADP+ <=> (S)-2-Acetolactate + NADPH + H+ (R04439, EC 1.1.1.86). Catalysed by ketol-acid reductoisomerase: ilvC.
Step 4: (R)-2,3-Dihydroxy-3-methylbutanoate => 3-Methyl-2-oxobutanoic acid. (R)-2,3-Dihydroxy-3-methylbutanoate <=> 3-Methyl-2-oxobutanoic acid + H2O (R04441, EC 4.2.1.9). Catalysed by dihydroxy-acid dehydratase: ilvD (WM42_0230).
Step 5: 3-Methyl-2-oxobutanoic acid <=> L-Valine. L-Valine + 2-Oxoglutarate <=> 3-Methyl-2-oxobutanoic acid + L-Glutamate (R01214, EC 2.6.1.42). Catalysed by branched-chain amino acid aminotransferase: ilvE (WM42_2244).
Step 6: New starting compound: 2-Oxobutanoate => (S)-2-Aceto-2-hydroxybutanoate. Pyruvate + 2-Oxobutanoate <=> (S)-2-Aceto-2-hydroxybutanoate + CO2 (R08648, EC 2.2.1.6). Catalysed by acetolactate synthase I/II/III large subunit: ilvB, WM42_0718; acetolactate synthase I/III small subunit: ilvN.
Step 7: (S)-2-Aceto-2-hydroxybutanoate <=> (R)-3-Hydroxy-3-methyl-2-oxopentanoate (R05069, EC 1.1.1.86). Catalysed by ketol-acid reductoisomerase: ilvC.
Step 8: (R)-3-Hydroxy-3-methyl-2-oxopentanoate => (R)-2,3-Dihydroxy-3-methylpentanoate. (R)-2,3-Dihydroxy-3-methylpentanoate + NADP+ <=> (R)-3-Hydroxy-3-methyl-2-oxopentanoate + NADPH + H+ (R05068, EC 1.1.1.86). Catalysed by ketol-acid reductoisomerase: ilvC.
Step 9: (R)-2,3-Dihydroxy-3-methylpentanoate => (S)-3-Methyl-2-oxopentanoic acid. (R)-2,3-Dihydroxy-3-methylpentanoate <=> (S)-3-Methyl-2-oxopentanoic acid + H2O (R05070, EC 4.2.1.9). Catalysed by dihydroxy-acid dehydratase: ilvD.
Step 10: (S)-3-Methyl-2-oxopentanoic acid <=> L-Isoleucine. L-Isoleucine + 2-Oxoglutarate <=> (S)-3-Methyl-2-oxopentanoic acid + L-Glutamate (R02199, EC 2.6.1.42). Catalysed by branched-chain amino acid aminotransferase: ilvE.

## Citrate cycle, first carbon oxidation, oxaloacetate => 2-oxoglutarate (module M00010, complete in this genome)
Step 1: Oxaloacetate + Acetyl-CoA => Citrate. Citrate + CoA <=> Acetyl-CoA + H2O + Oxaloacetate (R00351, EC 2.3.3.1). Catalysed by citrate synthase: gltA (WM42_0595).
Step 2: Citrate => Isocitrate. Citrate <=> cis-Aconitate + H2O (R01325, EC 4.2.1.3). Catalysed by aconitate hydratase: acnA (WM42_0120). Then: Isocitrate <=> cis-Aconitate + H2O (R01900, EC 4.2.1.3). Catalysed by aconitate hydratase: acnA. Alternatively: Citrate <=> Isocitrate (R01324, EC 4.2.1.3). Catalysed by aconitate hydratase: acnA.
Step 3: Isocitrate => 2-Oxoglutarate. Isocitrate + NADP+ <=> Oxalosuccinate + NADPH + H+ (R01899, EC 1.1.1.42). Catalysed by isocitrate dehydrogenase: WM42_0841. Then: Oxalosuccinate <=> 2-Oxoglutarate + CO2 (R00268, EC 1.1.1.42). Catalysed by isocitrate dehydrogenase: WM42_0841. Alternatively: Isocitrate + NADP+ <=> 2-Oxoglutarate + CO2 + NADPH + H+ (R00267, EC 1.1.1.42). Catalysed by isocitrate dehydrogenase: WM42_0841.

## Ornithine biosynthesis, glutamate => ornithine (module M00028, complete in this genome)
Step 1: L-Glutamate => N-Acetyl-L-glutamate. Acetyl-CoA + L-Glutamate <=> CoA + N-Acetyl-L-glutamate (R00259, EC 2.3.1.1). Catalysed by glutamate N-acetyltransferase / amino-acid N-acetyltransferase: argJ (WM42_2634); N-acetylglutamate synthase: WM42_1721.
Step 2: N-Acetyl-L-glutamate => N-Acetyl-L-glutamate 5-phosphate. ATP + N-Acetyl-L-glutamate <=> ADP + N-Acetyl-L-glutamate 5-phosphate (R02649, EC 2.7.2.8). Catalysed by acetylglutamate kinase: WM42_2635.
Step 3: N-Acetyl-L-glutamate 5-phosphate => N-Acetyl-L-glutamate 5-semialdehyde. N-Acetyl-L-glutamate 5-semialdehyde + Orthophosphate + NADP+ <=> N-Acetyl-L-glutamate 5-phosphate + NADPH + H+ (R03443, EC 1.2.1.38). Catalysed by N-acetyl-gamma-glutamyl-phosphate reductase: argC (WM42_2633).
Step 4: N-Acetyl-L-glutamate 5-semialdehyde => N-Acetylornithine. N-Acetylornithine + 2-Oxoglutarate <=> N-Acetyl-L-glutamate 5-semialdehyde + L-Glutamate (R02283, EC 2.6.1.11). Catalysed by acetylornithine/N-succinyldiaminopimelate aminotransferase: argD (WM42_0002).
Step 5: N-Acetylornithine => L-Ornithine. N-Acetylornithine + L-Glutamate <=> L-Ornithine + N-Acetyl-L-glutamate (R02282, EC 2.3.1.35). Catalysed by glutamate N-acetyltransferase / amino-acid N-acetyltransferase: argJ.

## Leucine biosynthesis, 2-oxoisovalerate => 2-oxoisocaproate (module M00432, complete in this genome)
Step 1: 3-Methyl-2-oxobutanoic acid + Acetyl-CoA => alpha-Isopropylmalate. alpha-Isopropylmalate + CoA <=> Acetyl-CoA + 3-Methyl-2-oxobutanoic acid + H2O (R01213, EC 2.3.3.13). Catalysed by 2-isopropylmalate synthase: leuA (WM42_1185).
Step 2: alpha-Isopropylmalate => (2R,3S)-3-Isopropylmalate. alpha-Isopropylmalate <=> 2-Isopropylmaleate + H2O (R03968, EC 4.2.1.33). Catalysed by 3-isopropylmalate/(R)-2-methylmalate dehydratase large subunit: leuC (WM42_0200); 3-isopropylmalate/(R)-2-methylmalate dehydratase small subunit: leuD (WM42_0199). Then: (2R,3S)-3-Isopropylmalate <=> 2-Isopropylmaleate + H2O (R04001, EC 4.2.1.33). Catalysed by 3-isopropylmalate/(R)-2-methylmalate dehydratase large subunit: leuC; 3-isopropylmalate/(R)-2-methylmalate dehydratase small subunit: leuD.
Step 3: (2R,3S)-3-Isopropylmalate => 4-Methyl-2-oxopentanoate. (2R,3S)-3-Isopropylmalate + NAD+ <=> (2S)-2-Isopropyl-3-oxosuccinate + NADH + H+ (R04426, EC 1.1.1.85). Catalysed by 3-isopropylmalate dehydrogenase: leuB (WM42_0222). Then: 4-Methyl-2-oxopentanoate + CO2 <=> (2S)-2-Isopropyl-3-oxosuccinate (R01652). Non-enzymatic.

## Isoleucine biosynthesis, pyruvate => 2-oxobutanoate (module M00535, partly present)
Step 1: Pyruvate => (R)-2-Methylmalate. Reaction R07399. No gene is listed for this step.
Step 2: (R)-2-Methylmalate => 2-Methylmaleate. (R)-2-Methylmalate <=> 2-Methylmaleate + H2O (R03896, EC 4.2.1.35). Catalysed by 3-isopropylmalate/(R)-2-methylmalate dehydratase large subunit: leuC; 3-isopropylmalate/(R)-2-methylmalate dehydratase small subunit: leuD.
Step 3: 2-Methylmaleate => D-erythro-3-Methylmalate. 2-Methylmaleate + H2O <=> D-erythro-3-Methylmalate (R03898, EC 4.2.1.35). Catalysed by 3-isopropylmalate/(R)-2-methylmalate dehydratase large subunit: leuC; 3-isopropylmalate/(R)-2-methylmalate dehydratase small subunit: leuD.
Step 4: D-erythro-3-Methylmalate => 2-Oxobutanoate. 2-Oxobutanoate + CO2 + NADH + H+ <=> D-erythro-3-Methylmalate + NAD+ (R00994, EC 1.1.1.85). Catalysed by 3-isopropylmalate dehydrogenase: leuB.

## Further reactions
* L-Aspartate => 4-Phospho-L-aspartate. ATP + L-Aspartate <=> ADP + 4-Phospho-L-aspartate (R00480, EC 2.7.2.4). Catalysed by aspartate kinase: WM42_1181.
* 4-Phospho-L-aspartate => L-Aspartate 4-semialdehyde. L-Aspartate 4-semialdehyde + Orthophosphate + NADP+ <=> 4-Phospho-L-aspartate + NADPH + H+ (R02291, EC 1.2.1.11). Catalysed by aspartate-semialdehyde dehydrogenase: asd (WM42_1180).
* 2-Oxoglutarate <=> L-Glutamate. L-Alanine + 2-Oxoglutarate <=> Pyruvate + L-Glutamate (R00258, EC 2.6.1.2). Catalysed by alanine-synthesizing transaminase: WM42_1672.
* 2-Oxoglutarate => Succinyl-CoA. 2-Oxoglutarate + CoA + NAD+ <=> Succinyl-CoA + CO2 + NADH + H+ (R08549, EC 1.2.1.105). Catalysed by dihydrolipoyl dehydrogenase: WM42_1106; multifunctional 2-oxoglutarate metabolism enzyme: sucA (WM42_0365).
* 2-Oxoadipate => Glutaryl-CoA. 2-Oxoadipate + CoA + NAD+ <=> Glutaryl-CoA + CO2 + NADH + H+ (R01933, EC 1.2.1.-). Catalysed by dihydrolipoyl dehydrogenase: WM42_1106.
* Pyruvate => Acetyl-CoA. Pyruvate + CoA + NAD+ <=> Acetyl-CoA + CO2 + NADH + H+ (R00209, EC 1.2.1.104). Catalysed by pyruvate dehydrogenase E1 component: aceE (WM42_2207); dihydrolipoyl dehydrogenase: WM42_1106; pyruvate dehydrogenase E2 component (dihydrolipoyllysine-residue acetyltransferase): sucB (WM42_2240).
* (S)-2-Acetolactate => (R)-Acetoin. (S)-2-Acetolactate <=> (R)-Acetoin + CO2 (R02948, EC 4.1.1.5). Catalysed by acetolactate decarboxylase: budA (WM42_0787).
* 3-Methyl-2-oxobutanoic acid => 2-Methylpropanoyl-CoA. 3-Methyl-2-oxobutanoic acid + CoA + NAD+ <=> 2-Methylpropanoyl-CoA + CO2 + NADH + H+ (R01210, EC 1.2.1.25). Catalysed by dihydrolipoyl dehydrogenase: WM42_1106.
* 2-Oxobutanoate <=> (S)-2-Aminobutanoate. (S)-2-Aminobutanoate + 2-Oxoglutarate <=> 2-Oxobutanoate + L-Glutamate (R10991, EC 2.6.1.42). Catalysed by branched-chain amino acid aminotransferase: ilvE.
* (S)-3-Methyl-2-oxopentanoic acid => (S)-2-Methylbutanoyl-CoA. (S)-3-Methyl-2-oxopentanoic acid + CoA + NAD+ <=> (S)-2-Methylbutanoyl-CoA + CO2 + NADH + H+ (R03171, EC 1.2.1.25). Catalysed by dihydrolipoyl dehydrogenase: WM42_1106.
* alpha-Isopropylmalate => (2R,3S)-3-Isopropylmalate. (2R,3S)-3-Isopropylmalate <=> alpha-Isopropylmalate (R10170, EC 4.2.1.33). Catalysed by 3-isopropylmalate/(R)-2-methylmalate dehydratase large subunit: leuC; 3-isopropylmalate/(R)-2-methylmalate dehydratase small subunit: leuD.
* (2R,3S)-3-Isopropylmalate => 4-Methyl-2-oxopentanoate. (2R,3S)-3-Isopropylmalate + NAD+ <=> 4-Methyl-2-oxopentanoate + CO2 + NADH + H+ (R10052, EC 1.1.1.85). Catalysed by 3-isopropylmalate dehydrogenase: leuB.
* 4-Methyl-2-oxopentanoate <=> L-Leucine. L-Leucine + 2-Oxoglutarate <=> 4-Methyl-2-oxopentanoate + L-Glutamate (R01090, EC 2.6.1.42). Catalysed by branched-chain amino acid aminotransferase: ilvE.
* 4-Methyl-2-oxopentanoate => 3-Methylbutanoyl-CoA. 4-Methyl-2-oxopentanoate + CoA + NAD+ <=> 3-Methylbutanoyl-CoA + CO2 + NADH + H+ (R01651, EC 1.2.1.25). Catalysed by dihydrolipoyl dehydrogenase: WM42_1106.
* 2-(2'-Methylthio)ethylmalic acid <=> 3-(2'-Methylthio)ethylmalic acid (R08620, EC 4.2.1.170). Catalysed by 3-isopropylmalate/(R)-2-methylmalate dehydratase large subunit: leuC.
* Links 2-Oxo-5-methylthiopentanoic acid and Homomethionine. 2-Oxo-5-methylthiopentanoic acid + L-Amino acid <=> Homomethionine + 2-Oxo acid (R08622, EC 2.6.1.-). Catalysed by branched-chain amino acid aminotransferase: ilvE.
* 2-(3'-Methylthio)propylmalic acid <=> 3-(3'-Methylthio)propylmalic acid (R08624, EC 4.2.1.170). Catalysed by 3-isopropylmalate/(R)-2-methylmalate dehydratase large subunit: leuC.
* Links 2-Oxo-6-methylthiohexanoic acid and Dihomomethionine. 2-Oxo-6-methylthiohexanoic acid + L-Amino acid <=> Dihomomethionine + 2-Oxo acid (R08626, EC 2.6.1.-). Catalysed by branched-chain amino acid aminotransferase: ilvE.
* 2-(4'-Methylthio)butylmalic acid <=> 3-(4'-Methylthio)butylmalic acid (R08628, EC 4.2.1.170). Catalysed by 3-isopropylmalate/(R)-2-methylmalate dehydratase large subunit: leuC.
* 2-(5'-Methylthio)pentylmalic acid <=> 3-(5'-Methylthio)pentylmalic acid (R08634, EC 4.2.1.170). Catalysed by 3-isopropylmalate/(R)-2-methylmalate dehydratase large subunit: leuC.
* 2-(6'-Methylthio)hexylmalic acid <=> 3-(6'-Methylthio)hexylmalic acid (R08641, EC 4.2.1.170). Catalysed by 3-isopropylmalate/(R)-2-methylmalate dehydratase large subunit: leuC.
* 2-(7'-Methylthio)heptylmalic acid <=> 3-(7'-Methylthio)heptylmalic acid (R08645, EC 4.2.1.170). Catalysed by 3-isopropylmalate/(R)-2-methylmalate dehydratase large subunit: leuC.

## Modules complete in this genome
* Valine/isoleucine biosynthesis, pyruvate => valine / 2-oxobutanoate => isoleucine (M00019)
* Ornithine biosynthesis, glutamate => ornithine (M00028)
* Citrate cycle, first carbon oxidation, oxaloacetate => 2-oxoglutarate (M00010)
* Citrate cycle, second carbon oxidation, 2-oxoglutarate => oxaloacetate (M00011)
* Leucine biosynthesis, 2-oxoisovalerate => 2-oxoisocaproate (M00432)
* Pyruvate oxidation, pyruvate => acetyl-CoA (M00307)
